Pyrimidine metabolism in an organism or community that the file does not name
Subsystem of iOpol_ita (iAMB-RWTH-Aachen/Opol-GSMM), a genome-scale metabolic model of an organism or community that the file does not name. It holds 4 reactions and 6 genes.
The model file names no subsystems; reactions are grouped by the subsystem or pathway that their identifiers have in BiGG, VMH, KEGG or MetaCyc, so a group may be only a fragment of its pathway.

- H2O + H+ + dCMP ⇌ Ammonium + dUMP in the cytosol. dCMP deaminase (EC 3.5.4.12), encoded by OGAPODRAFT_87893. NOTES: PAS_chr1-1_0163
- H2O + 5,6-dihydrouracil → 3-ureidopropanoate (=N-Carbamoyl-beta-alanine) in the cytosol. dihydropyrimidinase (EC 3.5.2.2), encoded by OGAPODRAFT_8172 or OGAPODRAFT_47736.
- H2O + H+ + 3-ureidopropanoate (=N-Carbamoyl-beta-alanine) → CO2 + Ammonium + beta-Alanine in the cytosol. beta-ureidopropionase (EC 3.5.1.6), encoded by OGAPODRAFT_83235 or OGAPODRAFT_96493.
- UTP + Uridine ⇌ UDP + UMP in the cytosol. uridine kinase  [utp] (EC 2.7.1.48), encoded by OGAPODRAFT_16935. NOTES: fgenesh1_kg.5_#_229_#_isotig02607

Genes: OGAPODRAFT_87893, OGAPODRAFT_83235, OGAPODRAFT_96493, OGAPODRAFT_8172, OGAPODRAFT_47736, OGAPODRAFT_16935